A KEGG organism pathway
Organism: Halorubrum sp. CBA1229 (Prokaryotes > Archaea > Methanobacteriota > Halorubrum)
Derived from the reference map by orthology, which does not show that the pathway is active here.

Genes:
* secY (Hrr1229_008775): preprotein translocase subunit SecY [K03076]
* Hrr1229_010025: preprotein translocase subunit SecD [K03072]
* Hrr1229_010020: protein translocase subunit SecF [K03074]
* ffh (Hrr1229_003855): signal recognition particle protein [K03106; EC 3.6.5.4]
* ffs (Hrr1229_001870): signal recognition particle sRNA [K01983]
* ftsY (Hrr1229_000570): signal recognition particle-docking protein FtsY [K03110]
* Hrr1229_002360: protein translocase SEC61 complex subunit gamma [K07342]
* Hrr1229_002695: signal recognition particle protein Srp19 [K03105]
* Hrr1229_003420: TRC40/GET3/ArsA family transport-energizing ATPase [K01551; EC 7.3.2.7, 7.3.-.-]
* Hrr1229_007110: ArsA family ATPase [K01551; EC 7.3.2.7, 7.3.-.-]
* Hrr1229_002250: twin-arginine translocase TatA/TatE family subunit [K03116]
* Hrr1229_007335: twin-arginine translocase subunit TatC [K03118]
* Hrr1229_007340: twin-arginine translocase subunit TatC [K03118]
* Hrr1229_003990: signal peptidase I [K13280; EC 3.4.21.89]
* Hrr1229_006285: signal peptidase I [K13280; EC 3.4.21.89]
* Hrr1229_006915: S26 family signal peptidase [K13280; EC 3.4.21.89]
* Hrr1229_014690: signal peptidase I [K13280; EC 3.4.21.89]
* Hrr1229_015540: S26 family signal peptidase [K13280; EC 3.4.21.89]

The pathway described above: Protein export - Halorubrum sp. CBA1229
KEGG pathway halq03060
Class: Genetic Information Processing > Folding, sorting and degradation
